Intracellular demand in Escherichia coli str. K-12 substr. MG1655
Subsystem of arg_ana (SBRG/MetPath), a genome-scale metabolic model of Escherichia coli str. K-12 substr. MG1655. It holds 6 reactions.

Boundary reactions, cytosol, leaves the system: P-Cresol; 5'-deoxyribose; Aminoacetaldehyde; S-Adenosyl-4-methylthio-2-oxobutanoate; (2R,4S)-2-methyl-2,3,3,4-tetrahydroxytetrahydrofuran; Oxamate.